Fischerella-sp-NIES-3754 (paromita98/RECONSTRUCTION-OF-GENOME-SCALE-METABOLIC-MODEL): UTP and CTP dephosphorylation II
Organism: an organism or community that the file does not name
7 reactions and 15 genes.

1. ATP phosphohydrolase (protein-secreting), EC 7.1.2.2, 3.6.3.14
   H2O + ATP -> Phosphate + H+ + ADP  (cytosol)
   Genes: NZ_AP017305_1_3991529_3993037 or NZ_AP017305_1_1589378_1587714 or NZ_AP017305_1_1979844_1978474 or NZ_AP017305_1_2158480_2157734 or NZ_AP017305_1_2527697_2529160 or NZ_AP017305_1_2606310_2605150 or NZ_AP017305_1_3289421_3287631 or NZ_AP017305_1_3666786_3666019 or NZ_AP017305_1_3685748_3687217 or NZ_AP017305_1_459055_457340 or NZ_AP017305_1_4857315_4855636 or NZ_AP017305_1_5140669_5141430 or NZ_AP017305_1_5243425_5241941 or NZ_AP017305_1_5541099_5539606

2. UTP phosphohydrolase, EC 3.6.1.15
   H2O + UTP -> Phosphate + H+ + UDP  (cytosol)

3. GTP phosphohydrolase (vesicle-releasing), EC 3.6.1.15
   H2O + GTP -> Phosphate + H+ + GDP  (cytosol)

4. UTP:ammonia ligase(ADP-forming), EC 6.3.4.2
   NH3 + ATP + UTP -> Phosphate + 2 H+ + ADP + CTP  (cytosol)
   Genes: NZ_AP017305_1_4938529_4936943

5. CTP phosphohydrolase, EC 3.6.1.15
   H2O + CTP -> Phosphate + H+ + CDP  (cytosol)

6. UTP:L-glutamine amido-ligase (ADP-forming), EC 6.3.4.2
   H2O + ATP + L-Glutamine + UTP -> Phosphate + 2 H+ + ADP + L-Glutamate + CTP  (cytosol)
   Genes: NZ_AP017305_1_4938529_4936943

7. ITP phosphohydrolase, EC 3.6.1.15
   H2O + ITP -> Phosphate + H+ + IDP  (cytosol)